MetaCyc:L-phenylalanine degradation III in an organism or community that the file does not name
Subsystem of Model Exported from COBRA Toolbox (emilpaulitz/PCM), a genome-scale metabolic model of an organism or community that the file does not name. It holds 7 reactions and 3 genes.

- alpha-Ketoglutarate, 2-Oxoglutarate + Phenylalanine => Glutamate + Phenylpyruvate in the chloroplast. L-Phenylalanine:2-oxoglutarate aminotransferase (EC 2.6.1.1, 2.6.1.9), encoded by ATBur_0_2G21850.
- Glutamate + Phenylpyruvate => alpha-Ketoglutarate, 2-Oxoglutarate + Phenylalanine in the chloroplast. L-Phenylalanine:2-oxoglutarate aminotransferase (reversible) (EC 2.6.1.1, 2.6.1.9), encoded by ATBur_0_2G21850.
- alpha-Ketoglutarate, 2-Oxoglutarate + Phenylalanine => Glutamate + Phenylpyruvate in the chloroplast. L-Phenylalanine:2-oxoglutarate aminotransferase (EC 2.6.1.1, 2.6.1.9), encoded by ATBur_0_4G39080.
- Glutamate + Phenylpyruvate => alpha-Ketoglutarate, 2-Oxoglutarate + Phenylalanine in the chloroplast. L-Phenylalanine:2-oxoglutarate aminotransferase (reversible) (EC 2.6.1.1, 2.6.1.9), encoded by ATBur_0_4G39080.
- H+, proton + Phenylpyruvate => Phenylacetaldehyde + CO2, carbon dioxide in the chloroplast. phenylpyruvate carboxy-lyase (phenylacetaldehyde-forming), no gene assigned. Evidence and GPR from Uniprot or BRENDA
- Nicotinamide adenine dinucleotide - reduced + H+, proton + Phenylacetaldehyde => Phenylethyl alcohol + Nicotinamide adenine dinucleotide in the chloroplast. phenylethylalcohol:NAD+ oxidoreductase (reversible), encoded by ATBur_0_1G32520. Evidence and GPR from Uniprot or BRENDA
- Phenylethyl alcohol + Nicotinamide adenine dinucleotide => Nicotinamide adenine dinucleotide - reduced + H+, proton + Phenylacetaldehyde in the chloroplast. phenylethylalcohol:NAD+ oxidoreductase, encoded by ATBur_0_1G32520. Evidence and GPR from Uniprot or BRENDA

Genes: ATBur_0_2G21850, ATBur_0_4G39080, ATBur_0_1G32520